One subsystem of 161.90 (emmamglass/Bacterial_Pathogens_GENRE_Database), a genome-scale metabolic model of Treponema pallidum subsp. pallidum: 6 reactions and 5 genes.
The model file names no subsystems; reactions are grouped by the subsystem or pathway that their identifiers have in BiGG, VMH, KEGG or MetaCyc, so a group may be only a fragment of its pathway.
Gene identifiers with a prefix, such as kmi:VW41_12890, appear to be sequence matches in KEGG and can belong to other species.

- TRHL + H2O ⇌ 2 D-Glucose in the cytosol. Alpha,Alpha-Trehalase (Vacuolar) (EC 3.2.1.28), encoded by kmi:VW41_12890.
- Maltose ⇌ D-Glucose + Amylose in the cytosol. Glycoside Hydrolase Family 77 Protein, Located In Cytosol (EC 2.4.1.25), encoded by tbe:Trebr_1377.
- Amylose + Glucose-1-phosphate ⇌ Phosphate + Starch in the cytosol. 1,4-alpha-D-Glucan:orthophosphate alpha-D-glucosyltransferase (EC 2.4.1.1), encoded by tbe:Trebr_1377.
- FRUCTOSE + ATP ⇌ ADP + H+ + 6-O-phosphonato-beta-D-fructofuranose in the cytosol. Hexokinase (EC 2.7.1.1, 2.7.1.4), encoded by tpa:TP_0505.
- Cyclomaltodextrin + H2O ⇌ Maltodextrin in the cytosol. Cyclomaltodextrin dextrin-hydrolase (decyclizing) (EC 3.2.1.54), encoded by phm:PSMK_19040.
- H2O → beta-D-Xylose in the cytosol. D-xylose xylohydrolase (EC 3.2.1.37), encoded by hol:HORIV_58920.

Subsystem: Starch and sucrose metabolism